A KEGG organism pathway
Organism: Spirosoma radiotolerans (Prokaryotes > Bacteria > Bacteroidota > Spirosoma)
Genes are placed on KEGG's reference pathway by orthology. The organism may not use every step.
Only part of this genome's gene assignments is listed here.

Reaction sequence 1
Step 1: Acetyl-[acyl-carrier protein] + Malonyl-[acyl-carrier protein] => Acetoacetyl-[acp]. Acetyl-[acyl-carrier protein] + Malonyl-[acyl-carrier protein] <=> Acetoacetyl-[acp] + CO2 + Acyl-carrier protein (R04355, EC 2.3.1.179). Catalysed by 3-oxoacyl-[acyl-carrier-protein] synthase II: SD10_02405, SD10_17185, SD10_27935.
Step 2: Acetoacetyl-[acp] => (3R)-3-Hydroxybutanoyl-[acyl-carrier protein]. (3R)-3-Hydroxybutanoyl-[acyl-carrier protein] + NADP+ <=> Acetoacetyl-[acp] + NADPH + H+ (R04533, EC 1.1.1.100). Catalysed by 3-oxoacyl-[acyl-carrier protein] reductase: SD10_02005, SD10_05770, SD10_14925, SD10_16300, SD10_19665, SD10_23560, SD10_25040.
Step 3: (3R)-3-Hydroxybutanoyl-[acyl-carrier protein] => But-2-enoyl-[acyl-carrier protein]. (3R)-3-Hydroxybutanoyl-[acyl-carrier protein] <=> But-2-enoyl-[acyl-carrier protein] + H2O (R04428, EC 4.2.1.59). Catalysed by 3-hydroxyacyl-[acyl-carrier-protein] dehydratase: SD10_17180; UDP-3-O-[3-hydroxymyristoyl] N-acetylglucosamine deacetylase / 3-hydroxyacyl-[acyl-carrier-protein] dehydratase: SD10_03245.
Step 4: But-2-enoyl-[acyl-carrier protein] => Butyryl-[acp]. Butyryl-[acp] + NAD+ <=> But-2-enoyl-[acyl-carrier protein] + NADH + H+ (R04429, EC 1.3.1.9). Catalysed by enoyl-[acyl-carrier protein] reductase I: SD10_23470. Alternatively: Butyryl-[acp] + NADP+ <=> But-2-enoyl-[acyl-carrier protein] + NADPH + H+ (R04430, EC 1.3.1.10, 1.3.1.104). Catalysed by enoyl-[acyl-carrier protein] reductase I: SD10_23470; enoyl-[acyl-carrier protein] reductase III: SD10_17175.
Step 5: Butyryl-[acp] + Malonyl-[acyl-carrier protein] => 3-Oxohexanoyl-[acp]. Butyryl-[acp] + Malonyl-[acyl-carrier protein] <=> 3-Oxohexanoyl-[acp] + CO2 + Acyl-carrier protein (R04952, EC 2.3.1.179). Catalysed by 3-oxoacyl-[acyl-carrier-protein] synthase II: SD10_02405, SD10_17185, SD10_27935.
Step 6: 3-Oxohexanoyl-[acp] => (3R)-3-Hydroxyhexanoyl-[acyl-carrier protein]. (3R)-3-Hydroxyhexanoyl-[acyl-carrier protein] + NADP+ <=> 3-Oxohexanoyl-[acp] + NADPH + H+ (R04953, EC 1.1.1.100). Catalysed by 3-oxoacyl-[acyl-carrier protein] reductase: SD10_02005, SD10_05770, SD10_14925, SD10_16300, SD10_19665, SD10_23560, SD10_25040.
Step 7: (3R)-3-Hydroxyhexanoyl-[acyl-carrier protein] => trans-Hex-2-enoyl-[acp]. (3R)-3-Hydroxyhexanoyl-[acyl-carrier protein] <=> trans-Hex-2-enoyl-[acp] + H2O (R04954, EC 4.2.1.59). Catalysed by 3-hydroxyacyl-[acyl-carrier-protein] dehydratase: SD10_17180; UDP-3-O-[3-hydroxymyristoyl] N-acetylglucosamine deacetylase / 3-hydroxyacyl-[acyl-carrier-protein] dehydratase: SD10_03245.
Step 8: trans-Hex-2-enoyl-[acp] => Hexanoyl-[acp]. Hexanoyl-[acp] + NAD+ <=> trans-Hex-2-enoyl-[acp] + NADH + H+ (R04955, EC 1.3.1.9). Catalysed by enoyl-[acyl-carrier protein] reductase I: SD10_23470. Alternatively: Hexanoyl-[acp] + NADP+ <=> trans-Hex-2-enoyl-[acp] + NADPH + H+ (R04956, EC 1.3.1.10, 1.3.1.104). Catalysed by enoyl-[acyl-carrier protein] reductase I: SD10_23470; enoyl-[acyl-carrier protein] reductase III: SD10_17175.
Step 9: Hexanoyl-[acp] + Malonyl-[acyl-carrier protein] => 3-Oxooctanoyl-[acp]. Hexanoyl-[acp] + Malonyl-[acyl-carrier protein] <=> 3-Oxooctanoyl-[acp] + CO2 + Acyl-carrier protein (R04957, EC 2.3.1.179). Catalysed by 3-oxoacyl-[acyl-carrier-protein] synthase II: SD10_02405, SD10_17185, SD10_27935.
Step 10: 3-Oxooctanoyl-[acp] => (3R)-3-Hydroxyoctanoyl-[acyl-carrier protein]. (3R)-3-Hydroxyoctanoyl-[acyl-carrier protein] + NADP+ <=> 3-Oxooctanoyl-[acp] + NADPH + H+ (R04536, EC 1.1.1.100). Catalysed by 3-oxoacyl-[acyl-carrier protein] reductase: SD10_02005, SD10_05770, SD10_14925, SD10_16300, SD10_19665, SD10_23560, SD10_25040.
Step 11: (3R)-3-Hydroxyoctanoyl-[acyl-carrier protein] => trans-Oct-2-enoyl-[acp]. (3R)-3-Hydroxyoctanoyl-[acyl-carrier protein] <=> trans-Oct-2-enoyl-[acp] + H2O (R04537, EC 4.2.1.59). Catalysed by 3-hydroxyacyl-[acyl-carrier-protein] dehydratase: SD10_17180; UDP-3-O-[3-hydroxymyristoyl] N-acetylglucosamine deacetylase / 3-hydroxyacyl-[acyl-carrier-protein] dehydratase: SD10_03245.
Step 12: trans-Oct-2-enoyl-[acp] => Octanoyl-[acp]. Octanoyl-[acp] + NAD+ <=> trans-Oct-2-enoyl-[acp] + NADH + H+ (R04958, EC 1.3.1.9). Catalysed by enoyl-[acyl-carrier protein] reductase I: SD10_23470. Alternatively: Octanoyl-[acp] + NADP+ <=> trans-Oct-2-enoyl-[acp] + NADPH + H+ (R04959, EC 1.3.1.10, 1.3.1.104). Catalysed by enoyl-[acyl-carrier protein] reductase I: SD10_23470; enoyl-[acyl-carrier protein] reductase III: SD10_17175.
Step 13: Octanoyl-[acp] + Malonyl-[acyl-carrier protein] => 3-Oxodecanoyl-[acp]. Octanoyl-[acp] + Malonyl-[acyl-carrier protein] <=> 3-Oxodecanoyl-[acp] + CO2 + Acyl-carrier protein (R04960, EC 2.3.1.179). Catalysed by 3-oxoacyl-[acyl-carrier-protein] synthase II: SD10_02405, SD10_17185, SD10_27935.
Step 14: 3-Oxodecanoyl-[acp] => (3R)-3-Hydroxydecanoyl-[acyl-carrier protein]. (3R)-3-Hydroxydecanoyl-[acyl-carrier protein] + NADP+ <=> 3-Oxodecanoyl-[acp] + NADPH (R04534, EC 1.1.1.100). Catalysed by 3-oxoacyl-[acyl-carrier protein] reductase: SD10_02005, SD10_05770, SD10_14925, SD10_16300, SD10_19665, SD10_23560, SD10_25040.
Step 15: (3R)-3-Hydroxydecanoyl-[acyl-carrier protein] => trans-Dec-2-enoyl-[acp]. (3R)-3-Hydroxydecanoyl-[acyl-carrier protein] <=> trans-Dec-2-enoyl-[acp] + H2O (R04535, EC 4.2.1.59). Catalysed by 3-hydroxyacyl-[acyl-carrier-protein] dehydratase: SD10_17180; UDP-3-O-[3-hydroxymyristoyl] N-acetylglucosamine deacetylase / 3-hydroxyacyl-[acyl-carrier-protein] dehydratase: SD10_03245.
Step 16: trans-Dec-2-enoyl-[acp] => Decanoyl-[acp]. Decanoyl-[acp] + NAD+ <=> trans-Dec-2-enoyl-[acp] + NADH + H+ (R04961, EC 1.3.1.9). Catalysed by enoyl-[acyl-carrier protein] reductase I: SD10_23470. Alternatively: Decanoyl-[acp] + NADP+ <=> trans-Dec-2-enoyl-[acp] + NADPH + H+ (R04962, EC 1.3.1.10, 1.3.1.104). Catalysed by enoyl-[acyl-carrier protein] reductase I: SD10_23470; enoyl-[acyl-carrier protein] reductase III: SD10_17175.
Step 17: Decanoyl-[acp] + Malonyl-[acyl-carrier protein] => 3-Oxododecanoyl-[acp]. Decanoyl-[acp] + Malonyl-[acyl-carrier protein] <=> 3-Oxododecanoyl-[acp] + CO2 + Acyl-carrier protein (R04963, EC 2.3.1.179). Catalysed by 3-oxoacyl-[acyl-carrier-protein] synthase II: SD10_02405, SD10_17185, SD10_27935.
Step 18: 3-Oxododecanoyl-[acp] => (3R)-3-Hydroxydodecanoyl-[acyl-carrier protein]. (3R)-3-Hydroxydodecanoyl-[acyl-carrier protein] + NADP+ <=> 3-Oxododecanoyl-[acp] + NADPH + H+ (R04964, EC 1.1.1.100). Catalysed by 3-oxoacyl-[acyl-carrier protein] reductase: SD10_02005, SD10_05770, SD10_14925, SD10_16300, SD10_19665, SD10_23560, SD10_25040.
Step 19: (3R)-3-Hydroxydodecanoyl-[acyl-carrier protein] => trans-Dodec-2-enoyl-[acp]. (3R)-3-Hydroxydodecanoyl-[acyl-carrier protein] <=> trans-Dodec-2-enoyl-[acp] + H2O (R04965, EC 4.2.1.59). Catalysed by 3-hydroxyacyl-[acyl-carrier-protein] dehydratase: SD10_17180; UDP-3-O-[3-hydroxymyristoyl] N-acetylglucosamine deacetylase / 3-hydroxyacyl-[acyl-carrier-protein] dehydratase: SD10_03245.
Step 20: trans-Dodec-2-enoyl-[acp] => Dodecanoyl-[acyl-carrier protein]. Dodecanoyl-[acyl-carrier protein] + NAD+ <=> trans-Dodec-2-enoyl-[acp] + NADH + H+ (R04724, EC 1.3.1.9). Catalysed by enoyl-[acyl-carrier protein] reductase I: SD10_23470. Alternatively: Dodecanoyl-[acyl-carrier protein] + NADP+ <=> trans-Dodec-2-enoyl-[acp] + NADPH + H+ (R04725, EC 1.3.1.10, 1.3.1.104). Catalysed by enoyl-[acyl-carrier protein] reductase I: SD10_23470; enoyl-[acyl-carrier protein] reductase III: SD10_17175.
Step 21: Dodecanoyl-[acyl-carrier protein] + Malonyl-[acyl-carrier protein] => 3-Oxotetradecanoyl-[acp]. Dodecanoyl-[acyl-carrier protein] + Malonyl-[acyl-carrier protein] <=> 3-Oxotetradecanoyl-[acp] + CO2 + Acyl-carrier protein (R04726, EC 2.3.1.179). Catalysed by 3-oxoacyl-[acyl-carrier-protein] synthase II: SD10_02405, SD10_17185, SD10_27935.
Step 22: 3-Oxotetradecanoyl-[acp] => (3R)-3-Hydroxytetradecanoyl-[acyl-carrier protein]. (3R)-3-Hydroxytetradecanoyl-[acyl-carrier protein] + NADP+ <=> 3-Oxotetradecanoyl-[acp] + NADPH + H+ (R04566, EC 1.1.1.100). Catalysed by 3-oxoacyl-[acyl-carrier protein] reductase: SD10_02005, SD10_05770, SD10_14925, SD10_16300, SD10_19665, SD10_23560, SD10_25040.
Step 23: (3R)-3-Hydroxytetradecanoyl-[acyl-carrier protein] => trans-Tetradec-2-enoyl-[acp]. (3R)-3-Hydroxytetradecanoyl-[acyl-carrier protein] <=> trans-Tetradec-2-enoyl-[acp] + H2O (R04568, EC 4.2.1.59). Catalysed by 3-hydroxyacyl-[acyl-carrier-protein] dehydratase: SD10_17180; UDP-3-O-[3-hydroxymyristoyl] N-acetylglucosamine deacetylase / 3-hydroxyacyl-[acyl-carrier-protein] dehydratase: SD10_03245.
Step 24: trans-Tetradec-2-enoyl-[acp] => Tetradecanoyl-[acp]. Tetradecanoyl-[acp] + NAD+ <=> trans-Tetradec-2-enoyl-[acp] + NADH + H+ (R04966, EC 1.3.1.9). Catalysed by enoyl-[acyl-carrier protein] reductase I: SD10_23470. Alternatively: Tetradecanoyl-[acp] + NADP+ <=> trans-Tetradec-2-enoyl-[acp] + NADPH + H+ (R04967, EC 1.3.1.10, 1.3.1.104). Catalysed by enoyl-[acyl-carrier protein] reductase I: SD10_23470; enoyl-[acyl-carrier protein] reductase III: SD10_17175.
Step 25: Tetradecanoyl-[acp] + Malonyl-[acyl-carrier protein] => 3-Oxohexadecanoyl-[acp]. Tetradecanoyl-[acp] + Malonyl-[acyl-carrier protein] <=> 3-Oxohexadecanoyl-[acp] + CO2 + Acyl-carrier protein (R04968, EC 2.3.1.179). Catalysed by 3-oxoacyl-[acyl-carrier-protein] synthase II: SD10_02405, SD10_17185, SD10_27935.
Step 26: 3-Oxohexadecanoyl-[acp] => (3R)-3-Hydroxypalmitoyl-[acyl-carrier protein]. (3R)-3-Hydroxypalmitoyl-[acyl-carrier protein] + NADP+ <=> 3-Oxohexadecanoyl-[acp] + NADPH + H+ (R04543, EC 1.1.1.100). Catalysed by 3-oxoacyl-[acyl-carrier protein] reductase: SD10_02005, SD10_05770, SD10_14925, SD10_16300, SD10_19665, SD10_23560, SD10_25040.
Step 27: (3R)-3-Hydroxypalmitoyl-[acyl-carrier protein] => trans-Hexadec-2-enoyl-[acp]. (3R)-3-Hydroxypalmitoyl-[acyl-carrier protein] <=> trans-Hexadec-2-enoyl-[acp] + H2O (R04544, EC 4.2.1.59). Catalysed by 3-hydroxyacyl-[acyl-carrier-protein] dehydratase: SD10_17180; UDP-3-O-[3-hydroxymyristoyl] N-acetylglucosamine deacetylase / 3-hydroxyacyl-[acyl-carrier-protein] dehydratase: SD10_03245.
Step 28: trans-Hexadec-2-enoyl-[acp] => Hexadecanoyl-[acp]. Hexadecanoyl-[acp] + NAD+ <=> trans-Hexadec-2-enoyl-[acp] + NADH + H+ (R04969, EC 1.3.1.9). Catalysed by enoyl-[acyl-carrier protein] reductase I: SD10_23470. Alternatively: Hexadecanoyl-[acp] + NADP+ <=> trans-Hexadec-2-enoyl-[acp] + NADPH + H+ (R04970, EC 1.3.1.10, 1.3.1.104). Catalysed by enoyl-[acyl-carrier protein] reductase I: SD10_23470; enoyl-[acyl-carrier protein] reductase III: SD10_17175.

Reaction sequence 2
Step 1: Palmitoyl-CoA => trans-Hexadec-2-enoyl-CoA. Palmitoyl-CoA + FAD <=> trans-Hexadec-2-enoyl-CoA + FADH2 (R01279, EC 1.3.8.7). Catalysed by acyl-CoA dehydrogenase: SD10_14305.
Step 2: trans-Hexadec-2-enoyl-CoA <=> (S)-3-Hydroxyhexadecanoyl-CoA. (S)-3-Hydroxyhexadecanoyl-CoA <=> trans-Hexadec-2-enoyl-CoA + H2O (R04738, EC 4.2.1.17). Catalysed by 3-hydroxyacyl-CoA dehydrogenase / enoyl-CoA hydratase / 3-hydroxybutyryl-CoA epimerase: SD10_01220.
Step 3: (S)-3-Hydroxyhexadecanoyl-CoA <=> 3-Oxopalmitoyl-CoA. (S)-3-Hydroxyhexadecanoyl-CoA + NAD+ <=> 3-Oxopalmitoyl-CoA + NADH + H+ (R04737, EC 1.1.1.35). Catalysed by 3-hydroxyacyl-CoA dehydrogenase / enoyl-CoA hydratase / 3-hydroxybutyryl-CoA epimerase: SD10_01220; 3-hydroxyacyl-CoA dehydrogenase: SD10_23945.
Step 4: 3-Oxopalmitoyl-CoA <=> Tetradecanoyl-CoA + Acetyl-CoA. Tetradecanoyl-CoA + Acetyl-CoA <=> CoA + 3-Oxopalmitoyl-CoA (R03991, EC 2.3.1.16). Catalysed by acetyl-CoA acyltransferase: SD10_28065.
Step 5: Tetradecanoyl-CoA => trans-Tetradec-2-enoyl-CoA. Tetradecanoyl-CoA + FAD <=> trans-Tetradec-2-enoyl-CoA + FADH2 (R03990, EC 1.3.8.7). Catalysed by acyl-CoA dehydrogenase: SD10_14305.
Step 6: trans-Tetradec-2-enoyl-CoA <=> (S)-3-Hydroxytetradecanoyl-CoA. (S)-3-Hydroxytetradecanoyl-CoA <=> trans-Tetradec-2-enoyl-CoA + H2O (R04740, EC 4.2.1.17). Catalysed by 3-hydroxyacyl-CoA dehydrogenase / enoyl-CoA hydratase / 3-hydroxybutyryl-CoA epimerase: SD10_01220.
Step 7: (S)-3-Hydroxytetradecanoyl-CoA <=> 3-Oxotetradecanoyl-CoA. (S)-3-Hydroxytetradecanoyl-CoA + NAD+ <=> 3-Oxotetradecanoyl-CoA + NADH (R04739, EC 1.1.1.35). Catalysed by 3-hydroxyacyl-CoA dehydrogenase / enoyl-CoA hydratase / 3-hydroxybutyryl-CoA epimerase: SD10_01220; 3-hydroxyacyl-CoA dehydrogenase: SD10_23945.
Step 8: 3-Oxotetradecanoyl-CoA <=> Lauroyl-CoA + Acetyl-CoA. Lauroyl-CoA + Acetyl-CoA <=> CoA + 3-Oxotetradecanoyl-CoA (R03858, EC 2.3.1.16). Catalysed by acetyl-CoA acyltransferase: SD10_28065.
Step 9: Lauroyl-CoA => 2-trans-Dodecenoyl-CoA. Lauroyl-CoA + FAD <=> 2-trans-Dodecenoyl-CoA + FADH2 (R03857, EC 1.3.8.7). Catalysed by acyl-CoA dehydrogenase: SD10_14305.
Step 10: 2-trans-Dodecenoyl-CoA <=> (S)-3-Hydroxydodecanoyl-CoA. (S)-3-Hydroxydodecanoyl-CoA <=> 2-trans-Dodecenoyl-CoA + H2O (R04170, EC 4.2.1.17). Catalysed by 3-hydroxyacyl-CoA dehydrogenase / enoyl-CoA hydratase / 3-hydroxybutyryl-CoA epimerase: SD10_01220.
Step 11: (S)-3-Hydroxydodecanoyl-CoA <=> 3-Oxododecanoyl-CoA. (S)-3-Hydroxydodecanoyl-CoA + NAD+ <=> 3-Oxododecanoyl-CoA + NADH + H+ (R04741, EC 1.1.1.35). Catalysed by 3-hydroxyacyl-CoA dehydrogenase / enoyl-CoA hydratase / 3-hydroxybutyryl-CoA epimerase: SD10_01220; 3-hydroxyacyl-CoA dehydrogenase: SD10_23945.
Step 12: 3-Oxododecanoyl-CoA <=> Decanoyl-CoA + Acetyl-CoA. Decanoyl-CoA + Acetyl-CoA <=> CoA + 3-Oxododecanoyl-CoA (R04742, EC 2.3.1.16). Catalysed by acetyl-CoA acyltransferase: SD10_28065.
Step 13: Decanoyl-CoA => trans-Dec-2-enoyl-CoA. Decanoyl-CoA + FAD <=> trans-Dec-2-enoyl-CoA + FADH2 (R04754, EC 1.3.8.7). Catalysed by acyl-CoA dehydrogenase: SD10_14305.
Step 14: trans-Dec-2-enoyl-CoA <=> (S)-Hydroxydecanoyl-CoA. (S)-Hydroxydecanoyl-CoA <=> trans-Dec-2-enoyl-CoA + H2O (R04744, EC 4.2.1.17). Catalysed by 3-hydroxyacyl-CoA dehydrogenase / enoyl-CoA hydratase / 3-hydroxybutyryl-CoA epimerase: SD10_01220.
Step 15: (S)-Hydroxydecanoyl-CoA <=> 3-Oxodecanoyl-CoA. (S)-Hydroxydecanoyl-CoA + NAD+ <=> 3-Oxodecanoyl-CoA + NADH + H+ (R04743, EC 1.1.1.35). Catalysed by 3-hydroxyacyl-CoA dehydrogenase: SD10_23945.
Step 16: 3-Oxodecanoyl-CoA <=> Octanoyl-CoA + Acetyl-CoA. Octanoyl-CoA + Acetyl-CoA <=> CoA + 3-Oxodecanoyl-CoA (R03778, EC 2.3.1.16). Catalysed by acetyl-CoA acyltransferase: SD10_28065.
Step 17: Octanoyl-CoA => trans-Oct-2-enoyl-CoA. Octanoyl-CoA + FAD <=> trans-Oct-2-enoyl-CoA + FADH2 (R03777, EC 1.3.8.7). Catalysed by acyl-CoA dehydrogenase: SD10_14305.
Step 18: trans-Oct-2-enoyl-CoA <=> (S)-3-Hydroxyoctanoyl-CoA. (S)-3-Hydroxyoctanoyl-CoA <=> trans-Oct-2-enoyl-CoA + H2O (R04746, EC 4.2.1.17). Catalysed by 3-hydroxyacyl-CoA dehydrogenase / enoyl-CoA hydratase / 3-hydroxybutyryl-CoA epimerase: SD10_01220.
Step 19: (S)-3-Hydroxyoctanoyl-CoA <=> 3-Oxooctanoyl-CoA. (S)-3-Hydroxyoctanoyl-CoA + NAD+ <=> 3-Oxooctanoyl-CoA + NADH + H+ (R04745, EC 1.1.1.35). Catalysed by 3-hydroxyacyl-CoA dehydrogenase / enoyl-CoA hydratase / 3-hydroxybutyryl-CoA epimerase: SD10_01220; 3-hydroxyacyl-CoA dehydrogenase: SD10_23945.
Step 20: 3-Oxooctanoyl-CoA <=> Hexanoyl-CoA + Acetyl-CoA. Hexanoyl-CoA + Acetyl-CoA <=> CoA + 3-Oxooctanoyl-CoA (R04747, EC 2.3.1.16). Catalysed by acetyl-CoA acyltransferase: SD10_28065.
Step 21: Hexanoyl-CoA => trans-Hex-2-enoyl-CoA. Hexanoyl-CoA + FAD <=> trans-Hex-2-enoyl-CoA + FADH2 (R04751, EC 1.3.8.7). Catalysed by acyl-CoA dehydrogenase: SD10_14305.
Step 22: trans-Hex-2-enoyl-CoA <=> (S)-Hydroxyhexanoyl-CoA. (S)-Hydroxyhexanoyl-CoA <=> trans-Hex-2-enoyl-CoA + H2O (R04749, EC 4.2.1.17). Catalysed by 3-hydroxyacyl-CoA dehydrogenase / enoyl-CoA hydratase / 3-hydroxybutyryl-CoA epimerase: SD10_01220.
Step 23: (S)-Hydroxyhexanoyl-CoA <=> 3-Oxohexanoyl-CoA. (S)-Hydroxyhexanoyl-CoA + NAD+ <=> 3-Oxohexanoyl-CoA + NADH + H+ (R04748, EC 1.1.1.35). Catalysed by 3-hydroxyacyl-CoA dehydrogenase / enoyl-CoA hydratase / 3-hydroxybutyryl-CoA epimerase: SD10_01220; 3-hydroxyacyl-CoA dehydrogenase: SD10_23945.
Step 24: 3-Oxohexanoyl-CoA <=> Butanoyl-CoA + Acetyl-CoA. Acetyl-CoA + Butanoyl-CoA <=> CoA + 3-Oxohexanoyl-CoA (R01177, EC 2.3.1.16, 2.3.1.9). Catalysed by acetyl-CoA C-acetyltransferase: SD10_01235, SD10_16180; acetyl-CoA acyltransferase: SD10_28065.
Step 25: Butanoyl-CoA <=> Crotonoyl-CoA. Butanoyl-CoA + FAD <=> FADH2 + Crotonoyl-CoA (R01175, EC 1.3.8.7). Catalysed by acyl-CoA dehydrogenase: SD10_14305.
Step 26: Crotonoyl-CoA <=> (S)-3-Hydroxybutanoyl-CoA. (S)-3-Hydroxybutanoyl-CoA <=> Crotonoyl-CoA + H2O (R03026, EC 4.2.1.17). Catalysed by 3-hydroxyacyl-CoA dehydrogenase / enoyl-CoA hydratase / 3-hydroxybutyryl-CoA epimerase: SD10_01220.
Step 27: (S)-3-Hydroxybutanoyl-CoA <=> Acetoacetyl-CoA. (S)-3-Hydroxybutanoyl-CoA + NAD+ <=> Acetoacetyl-CoA + NADH + H+ (R01975, EC 1.1.1.35). Catalysed by 3-hydroxyacyl-CoA dehydrogenase / enoyl-CoA hydratase / 3-hydroxybutyryl-CoA epimerase: SD10_01220; 3-hydroxyacyl-CoA dehydrogenase: SD10_23945.
Step 28: Acetoacetyl-CoA <=> Acetyl-CoA. 2 Acetyl-CoA <=> CoA + Acetoacetyl-CoA (R00238, EC 2.3.1.16, 2.3.1.9). Catalysed by acetyl-CoA C-acetyltransferase: SD10_01235, SD10_16180; acetyl-CoA acyltransferase: SD10_28065.

Reaction sequence 3 (genes listed for only part of it)
Step 1: Acetyl-CoA => Malonyl-CoA. ATP + Acetyl-CoA + HCO3- <=> ADP + Orthophosphate + Malonyl-CoA (R00742, EC 6.4.1.2). Catalysed by acetyl-CoA carboxylase, biotin carboxylase subunit: SD10_26545; acetyl-CoA carboxylase carboxyl transferase subunit alpha: SD10_14490; acetyl-CoA carboxylase carboxyl transferase subunit beta: SD10_23800.
Step 2: Malonyl-CoA => Malonyl-[acyl-carrier protein]. Malonyl-CoA + Acyl-carrier protein <=> CoA + Malonyl-[acyl-carrier protein] (R01626, EC 2.3.1.39). Catalysed by [acyl-carrier-protein] S-malonyltransferase: SD10_00270.
Step 3: From the substrate of step 1: Acetyl-CoA => Acetyl-[acyl-carrier protein]. Reaction R01624.
Step 4: Acetyl-[acyl-carrier protein] + Malonyl-[acyl-carrier protein] => Acetoacetyl-[acp]. Reaction R04355 (SD10_02405, SD10_17185, SD10_27935), as in step 1 of reaction sequence 1.
Alternative to steps 3-4: Acetyl-CoA + Malonyl-[acyl-carrier protein] => Acetoacetyl-[acp]. Acetyl-CoA + Malonyl-[acyl-carrier protein] <=> Acetoacetyl-[acp] + CoA + CO2 (R10707, EC 2.3.1.180). Catalysed by 3-oxoacyl-[acyl-carrier-protein] synthase III: SD10_00485, SD10_17015, SD10_26560.

Further reactions
Hexadecanoic acid => Palmitoyl-CoA. ATP + Hexadecanoic acid + CoA <=> AMP + Palmitoyl-CoA + Diphosphate (R01280, EC 6.2.1.3). Catalysed by long-chain-fatty-acid---CoA ligase: SD10_10310, SD10_24975.
Hexadecanoyl-[acp] => 3-Oxostearoyl-[acp]. Hexadecanoyl-[acp] + Malonyl-[acyl-carrier protein] <=> 3-Oxostearoyl-[acp] + Acyl-carrier protein + CO2 (R07762, EC 2.3.1.179). Catalysed by 3-oxoacyl-[acyl-carrier-protein] synthase II: SD10_02405, SD10_17185, SD10_27935.
3-Oxostearoyl-[acp] => (3R)-3-Hydroxyoctadecanoyl-[acyl-carrier protein]. 3-Oxostearoyl-[acp] + NADPH + H+ <=> (3R)-3-Hydroxyoctadecanoyl-[acyl-carrier protein] + NADP+ (R07763, EC 1.1.1.100). Catalysed by 3-oxoacyl-[acyl-carrier protein] reductase: SD10_02005, SD10_05770, SD10_14925, SD10_16300, SD10_19665, SD10_23560, SD10_25040.
(3R)-3-Hydroxyoctadecanoyl-[acyl-carrier protein] => (2E)-Octadecenoyl-[acp]. (3R)-3-Hydroxyoctadecanoyl-[acyl-carrier protein] <=> (2E)-Octadecenoyl-[acp] + H2O (R07764, EC 2.3.1.-, 4.2.1.-). Catalysed by 3-hydroxyacyl-[acyl-carrier-protein] dehydratase: SD10_17180.
(2E)-Octadecenoyl-[acp] => Octadecanoyl-[acyl-carrier protein]. (2E)-Octadecenoyl-[acp] + NADH + H+ <=> Octadecanoyl-[acyl-carrier protein] + NAD+ (R07765, EC 1.3.1.9). Catalysed by enoyl-[acyl-carrier protein] reductase I: SD10_23470.
Links Octadecanoyl-[acyl-carrier protein] and Oleoyl-[acyl-carrier protein]. Octadecanoyl-[acyl-carrier protein] + 2 Reduced ferredoxin + Oxygen + 2 H+ <=> Oleoyl-[acyl-carrier protein] + 2 Oxidized ferredoxin + 2 H2O (R03370, EC 1.14.19.2). Catalysed by acyl-[acyl-carrier protein] desaturase: SD10_24630.
Links Stearoyl-CoA and Oleoyl-CoA. Stearoyl-CoA + 2 Ferrocytochrome b5 + Oxygen + 2 H+ <=> Oleoyl-CoA + 2 Ferricytochrome b5 + 2 H2O (R02222, EC 1.14.19.1). Catalysed by stearoyl-CoA desaturase (Delta-9 desaturase): SD10_16390, SD10_23695.

The pathway described above: Fatty acid metabolism - Spirosoma radiotolerans
KEGG pathway srd01212
Class: Pathway map

Modules complete in this genome
beta-Oxidation, acyl-CoA synthesis (M00086)
Fatty acid biosynthesis, elongation (M00083)
beta-Oxidation (M00087)
